A KEGG organism pathway
Organism: Perca fluviatilis (European perch) (Eukaryotes > Animals > Fishes > other Teleostei)
Derived from the reference map by orthology, which does not show that the pathway is active here.
Only part of this genome's gene assignments is listed here. (part 4 of 7)

Further reactions
  (3S)-3-Hydroxyadipyl-CoA <=> 3-Oxoadipyl-CoA. (3S)-3-Hydroxyadipyl-CoA + NAD+ <=> 3-Oxoadipyl-CoA + NADH + H+ (R06941, EC 1.1.1.35). Catalysed by 3-hydroxyacyl-CoA dehydrogenase: hadh; enoyl-CoA hydratase / 3-hydroxyacyl-CoA dehydrogenase / 3,2-trans-enoyl-CoA isomerase: ehhadh.
  3-Hydroxyanthranilate <=> 2-Amino-3-carboxymuconate semialdehyde. 3-Hydroxyanthranilate + Oxygen <=> 2-Amino-3-carboxymuconate semialdehyde (R02665, EC 1.13.11.6). Catalysed by 3-hydroxyanthranilate 3,4-dioxygenase: haao (120548397).
  Nicotinate D-ribonucleotide <=> Deamino-NAD+. ATP + Nicotinate D-ribonucleotide <=> Diphosphate + Deamino-NAD+ (R03005, EC 2.7.7.1, 2.7.7.18). Catalysed by nicotinamide mononucleotide adenylyltransferase: nmnat2 (120568859).
  Deamino-NAD+ <=> NAD+. ATP + Deamino-NAD+ + L-Glutamine + H2O <=> AMP + Diphosphate + NAD+ + L-Glutamate (R00257, EC 6.3.5.1). Catalysed by NAD+ synthase (glutamine-hydrolysing): nadsyn1 (120556385).
  2-Polyprenyl-3-methyl-6-methoxy-1,4-benzoquinone <=> 2-Polyprenyl-3-methyl-5-hydroxy-6-methoxy-1,4-benzoquinone. 2-Polyprenyl-3-methyl-6-methoxy-1,4-benzoquinone + NADH + Oxygen <=> 2-Polyprenyl-3-methyl-5-hydroxy-6-methoxy-1,4-benzoquinone + NAD+ + H2O (R13408, EC 1.14.13.253). Catalysed by 3-demethoxyubiquinone 3-hydroxylase (NADH): coq7 (120568660).
  D-Mannose 6-phosphate <=> D-Mannose 1-phosphate (R01818, EC 5.4.2.8). Catalysed by phosphomannomutase: pmm2 (120562113), pmm1 (120575092).
  Oxaloacetate <=> L-Aspartate. L-Aspartate + 2-Oxoglutarate <=> Oxaloacetate + L-Glutamate (R00355, EC 2.6.1.1). Catalysed by aspartate aminotransferase, mitochondrial: 120556085.
  (6Z,9Z,12Z,15Z,18Z,21Z)-3-Oxotetracosahexaenoyl-CoA => (4Z,7Z,10Z,13Z,16Z,19Z)-Docosahexaenoyl-CoA. (4Z,7Z,10Z,13Z,16Z,19Z)-Docosahexaenoyl-CoA + Acetyl-CoA <=> CoA + (6Z,9Z,12Z,15Z,18Z,21Z)-3-Oxotetracosahexaenoyl-CoA (R07937, EC 2.3.1.16, 2.3.1.176). Catalysed by acetyl-CoA acyltransferase 1: acaa1; sterol carrier protein 2: scp2a.
  (6Z,9Z,12Z,15Z,18Z)-3-Oxotetracosapentaenoyl-CoA => (4Z,7Z,10Z,13Z,16Z)-Docosapentaenoyl-CoA. (4Z,7Z,10Z,13Z,16Z)-Docosapentaenoyl-CoA + Acetyl-CoA <=> CoA + (6Z,9Z,12Z,15Z,18Z)-3-Oxotetracosapentaenoyl-CoA (R07953, EC 2.3.1.16, 2.3.1.176). Catalysed by acetyl-CoA acyltransferase 1: acaa1; sterol carrier protein 2: scp2a.
  (R)-4'-Phosphopantothenoyl-L-cysteine <=> Pantetheine 4'-phosphate. (R)-4'-Phosphopantothenoyl-L-cysteine <=> Pantetheine 4'-phosphate + CO2 (R03269, EC 4.1.1.36). Catalysed by phosphopantothenoylcysteine decarboxylase: ppcdc (120564703).
  7,8-Dihydroneopterin 3'-triphosphate <=> 6-Carboxy-5,6,7,8-tetrahydropterin. 7,8-Dihydroneopterin 3'-triphosphate + H2O <=> 6-Carboxy-5,6,7,8-tetrahydropterin + Acetaldehyde + Triphosphate (R09959, EC 4.1.2.50). Catalysed by 6-pyruvoyltetrahydropterin/6-carboxytetrahydropterin synthase: pts (120574040).
  Acetate <=> Acetyl-CoA. ATP + Acetate + CoA <=> AMP + Diphosphate + Acetyl-CoA (R00235, EC 6.2.1.1). Catalysed by acetyl-CoA synthetase: 120546187, acss2 (120559313), acss2l (120568361).
  2-Amino-3-carboxymuconate semialdehyde <=> 2-Aminomuconate semialdehyde. 2-Amino-3-carboxymuconate semialdehyde <=> 2-Aminomuconate semialdehyde + CO2 (R04323, EC 4.1.1.45). Catalysed by aminocarboxymuconate-semialdehyde decarboxylase: acmsd (120569602).
  2-Aminomuconate semialdehyde <=> 2-Aminomuconate. 2-Aminomuconate semialdehyde + NAD+ + H2O <=> 2-Aminomuconate + H+ + NADH (R03889, EC 1.2.1.32). Catalysed by aminomuconate-semialdehyde dehydrogenase: aldh8a1 (120546311).
  2-Oxo-3-hydroxy-4-phosphobutanoate <=> O-Phospho-4-hydroxy-L-threonine. O-Phospho-4-hydroxy-L-threonine + 2-Oxoglutarate <=> 2-Oxo-3-hydroxy-4-phosphobutanoate + L-Glutamate (R05085, EC 2.6.1.52). Catalysed by phosphoserine aminotransferase: psat1.
  Pyridoxine phosphate <=> Pyridoxal phosphate. Pyridoxine phosphate + Oxygen <=> Hydrogen peroxide + Pyridoxal phosphate (R00278, EC 1.4.3.5). Catalysed by pyridoxamine 5'-phosphate oxidase: pnpo (120551791).
  IMP <=> Inosine. IMP + H2O <=> Inosine + Orthophosphate (R01126, EC 3.1.3.5). Catalysed by 5'-nucleotidase: nt5c2l1, nt5c1bb, nt5c2a, 120548707, nt5c2b, 120550941, nt5c1aa.
  AMP <=> Adenosine. AMP + H2O <=> Adenosine + Orthophosphate (R00183, EC 3.1.3.5). Catalysed by 5'-nucleotidase: nt5c2l1, nt5c1bb, nt5c2a, 120548707, nt5c2b, 120550941, nt5c1aa.
  Thiamin monophosphate <=> Thiamine. Thiamin monophosphate + H2O <=> Thiamine + Orthophosphate (R02135, EC 3.1.3.1). Catalysed by alkaline phosphatase: alpl, alpi.1.
  Thiamine <=> Thiamin diphosphate. ATP + Thiamine <=> AMP + Thiamin diphosphate (R00619, EC 2.7.6.2). Catalysed by thiamine pyrophosphokinase: tpk1 (120552209).
  L-Tryptophan <=> Tryptamine. L-Tryptophan <=> Tryptamine + CO2 (R00685, EC 4.1.1.105, 4.1.1.28). Catalysed by aromatic-L-amino-acid/L-tryptophan decarboxylase: ddc, 120575570.
  Carbamoyl phosphate <=> N-Carbamoyl-L-aspartate. Carbamoyl phosphate + L-Aspartate <=> Orthophosphate + N-Carbamoyl-L-aspartate (R01397, EC 2.1.3.2). Catalysed by carbamoyl-phosphate synthase / aspartate carbamoyltransferase / dihydroorotase: cad.
  N-Carbamoyl-L-aspartate <=> (S)-Dihydroorotate. (S)-Dihydroorotate + H2O <=> N-Carbamoyl-L-aspartate (R01993, EC 3.5.2.3). Catalysed by carbamoyl-phosphate synthase / aspartate carbamoyltransferase / dihydroorotase: cad.
  Tn antigen <=> Thomsen-Friedenreich antigen. UDP-D-galactose + Tn antigen <=> UDP + Thomsen-Friedenreich antigen (R05908, EC 2.4.1.122). Catalysed by glycoprotein-N-acetylgalactosamine 3-beta-galactosyltransferase: c1galt1lb (120558035), c1galt1la (120559691).
  Thomsen-Friedenreich antigen <=> (Gal)1 (GalNAc)1 (GlcNAc)1 (Ser/Thr)1. UDP-N-acetyl-D-glucosamine + Thomsen-Friedenreich antigen <=> UDP + G00025 (R05912, EC 2.4.1.102). Catalysed by beta-1,6-N-acetylglucosaminyltransferase 4: 120561352.
  Urate <=> 5-Hydroxyisourate. Urate + Oxygen + H2O <=> 5-Hydroxyisourate + Hydrogen peroxide (R02106, EC 1.7.3.3). Catalysed by urate oxidase: uox (120566126).
  L-Threonine <=> 2-Oxobutanoate. L-Threonine <=> 2-Oxobutanoate + Ammonia (R00996, EC 4.3.1.19). Catalysed by threonine dehydratase: 120547698.
  7,8-Dihydroneopterin 3'-triphosphate <=> 6-Pyruvoyltetrahydropterin. 7,8-Dihydroneopterin 3'-triphosphate <=> 6-Pyruvoyltetrahydropterin + Triphosphate (R04286, EC 4.2.3.12). Catalysed by 6-pyruvoyltetrahydropterin/6-carboxytetrahydropterin synthase: pts.
  dTMP <=> dTDP. ATP + dTMP <=> ADP + dTDP (R02094, EC 2.7.4.9). Catalysed by dTMP kinase: dtymk (120565464).
  L-Tyrosine <=> Tyramine. L-Tyrosine <=> Tyramine + CO2 (R00736, EC 4.1.1.28). Catalysed by aromatic-L-amino-acid/L-tryptophan decarboxylase: ddc, 120575570.
  (2R)-3-Sulfolactate <=> 3-Sulfopyruvate. (2R)-3-Sulfolactate + NAD+ <=> 3-Sulfopyruvate + NADH + H+ (R07136, EC 1.1.1.37). Catalysed by malate dehydrogenase: mdh2.
  N-Acetylornithine <=> L-Ornithine. N-Acetylornithine + H2O <=> Acetate + L-Ornithine (R00669, EC 3.5.1.14). Catalysed by aminoacylase: 120557740.
  L-Aspartate <=> beta-Alanine. L-Aspartate <=> beta-Alanine + CO2 (R00489, EC 4.1.1.15). Catalysed by glutamate decarboxylase: gad2.
  Pantothenate <=> D-4'-Phosphopantothenate. ATP + Pantothenate <=> ADP + D-4'-Phosphopantothenate (R03018, EC 2.7.1.33). Catalysed by type II pantothenate kinase: pank1a (120547606), pank2 (120549432).
  (GalNAc)2 (GlcA)1 (LIdoA)1 (S)2 <=> (GalNAc)2 (GlcA)1 (S)2. G13042 + H2O <=> G12336 + L-Iduronic acid (R07822, EC 3.2.1.76). Catalysed by L-iduronidase: idua.
  (GalNAc)2 (GlcA)1 (S)1 <=> DWA-2. G13043 + H2O <=> DWA-2 + N-Acetylgalactosamine (R07824, EC 3.2.1.35). Catalysed by hyaluronoglucosaminidase: hyal2b (120558055), hyal6 (120564624), hyal4 (120564625).
  Acetoacetate <=> (R)-3-Hydroxybutanoate. (R)-3-Hydroxybutanoate + NAD+ <=> Acetoacetate + NADH + H+ (R01361, EC 1.1.1.30). Catalysed by 3-hydroxybutyrate dehydrogenase: bdh1 (120552239).
  Molybdopterin <=> Adenylated molybdopterin. ATP + Molybdopterin <=> Diphosphate + Adenylated molybdopterin (R09726, EC 2.7.7.75). Catalysed by gephyrin: gphnb (120546591), gphna (120549295).
  Adenylated molybdopterin <=> Molybdoenzyme molybdenum cofactor. Adenylated molybdopterin + Molybdate <=> Molybdoenzyme molybdenum cofactor + AMP + H2O (R09735, EC 2.10.1.1). Catalysed by gephyrin: gphnb, gphna.
  Sarcosine <=> Glycine. Sarcosine + H2O + Oxygen <=> Glycine + Formaldehyde + Hydrogen peroxide (R00610, EC 1.5.3.1). Catalysed by sarcosine oxidase / L-pipecolate oxidase: pipox (120550655).
  L-Serine <=> Pyruvate. L-Serine <=> Pyruvate + Ammonia (R00220, EC 4.3.1.19). Catalysed by threonine dehydratase: 120547698.
  3-Aminopropanal <=> beta-Alanine. 3-Aminopropanal + NAD+ + H2O <=> beta-Alanine + NADH + H+ (R00904, EC 1.2.1.3, 1.2.1.5). Catalysed by aldehyde dehydrogenase (NAD(P)+): aldh3b4 (120560129); aldehyde dehydrogenase family 9 member A1: 120563116, aldh9a1b; aldehyde dehydrogenase family 7 member A1: aldh7a1.
  GDP-mannose <=> GDP-4-dehydro-6-deoxy-D-mannose. GDP-mannose <=> GDP-4-dehydro-6-deoxy-D-mannose + H2O (R00888, EC 4.2.1.47). Catalysed by GDPmannose 4,6-dehydratase: gmds (120565834).
  N-Acetyl-alpha-D-galactosamine 1-phosphate <=> UDP-N-acetyl-D-galactosamine. UTP + N-Acetyl-alpha-D-galactosamine 1-phosphate <=> Diphosphate + UDP-N-acetyl-D-galactosamine (R10183, EC 2.7.7.83). Catalysed by UDP-N-acetylglucosamine/UDP-N-acetylgalactosamine diphosphorylase: uap1.
  Androstenedione <=> Testosterone. Testosterone + NAD+ <=> Androstenedione + NADH + H+ (R01836, EC 1.1.1.239). Catalysed by 17beta-estradiol 17-dehydrogenase / 3alpha(17beta)-hydroxysteroid dehydrogenase (NAD+) / 3-oxoacyl-[acyl-carrier protein] reductase alpha subunit: hsd17b8 (120570719).
  Cortisol <=> Cortisone. Cortisol + NADP+ <=> Cortisone + NADPH + H+ (R02836, EC 1.1.1.146). Catalysed by corticosteroid 11-beta-dehydrogenase isozyme 1: hsd11b1la (120564974).
  Xanthosine 5'-phosphate <=> GMP. ATP + Xanthosine 5'-phosphate + Ammonia <=> AMP + Diphosphate + GMP (R01230, EC 6.3.5.2). Catalysed by GMP synthase (glutamine-hydrolysing): gmps (120544133).
  Xanthosine 5'-phosphate <=> GMP. ATP + Xanthosine 5'-phosphate + L-Glutamine + H2O <=> AMP + Diphosphate + GMP + L-Glutamate (R01231, EC 6.3.5.2). Catalysed by GMP synthase (glutamine-hydrolysing): gmps.
  D-myo-Inositol 3,4-bisphosphate <=> 1D-myo-Inositol 3-phosphate. D-myo-Inositol 3,4-bisphosphate + H2O <=> 1D-myo-Inositol 3-phosphate + Orthophosphate (R04372, EC 3.1.3.66). Catalysed by inositol polyphosphate-4-phosphatase: 120554299, inpp4b (120568071), inpp4aa (120570431).
  Glycerone <=> Glycerone phosphate. ATP + Glycerone <=> ADP + Glycerone phosphate (R01011, EC 2.7.1.29). Catalysed by triose/dihydroxyacetone kinase / FAD-AMP lyase (cyclizing): tkfc (120572311).
  L-Proline <=> (S)-1-Pyrroline-5-carboxylate. L-Proline + Quinone <=> (S)-1-Pyrroline-5-carboxylate + Hydroquinone (R01253, EC 1.5.5.2). Catalysed by proline dehydrogenase: prodha (120545664).
  Phenylpyruvate <=> L-Phenylalanine. L-Phenylalanine + 2-Oxoglutarate <=> Phenylpyruvate + L-Glutamate (R00694, EC 2.6.1.1, 2.6.1.5). Catalysed by tyrosine aminotransferase: tat; aspartate aminotransferase, mitochondrial: 120556085.
  1D-myo-Inositol 1,3,4-trisphosphate <=> 1D-myo-Inositol 1,3,4,6-tetrakisphosphate. ATP + 1D-myo-Inositol 1,3,4-trisphosphate <=> ADP + 1D-myo-Inositol 1,3,4,6-tetrakisphosphate (R03429, EC 2.7.1.159). Catalysed by inositol-1,3,4-trisphosphate 5/6-kinase / inositol-tetrakisphosphate 1-kinase: 120545128, itpk1b (120549907).
  (Gal)2 (GlcA)1 (GlcNAc)1 (Xyl)1 (Ser)1 <=> (Gal)2 (GlcA)2 (GlcNAc)1 (Xyl)1 (Ser)1. UDP-D-glucuronate + G00162 <=> UDP + G00163 (R05935, EC 2.4.1.225). Catalysed by glucuronyl/N-acetylglucosaminyl transferase EXT2: ext2 (120556113).
  Calcidiol <=> Calcitriol. Calcidiol + 2 Reduced adrenal ferredoxin + 2 H+ + Oxygen <=> Calcitriol + Oxidized adrenal ferredoxin + H2O (R03610, EC 1.14.15.18). Catalysed by calcidiol 1-monooxygenase (25-hydroxyvitamin D3 1alpha-hydroxylase): cyp27b1 (120558053).
  D-Mannose 6-phosphate <=> 3-Deoxy-D-glycero-D-galacto-non-2-ulopyranosonate 9-phosphate. Phosphoenolpyruvate + D-Mannose 6-phosphate + H2O <=> 3-Deoxy-D-glycero-D-galacto-non-2-ulopyranosonate 9-phosphate + Orthophosphate (R11439, EC 2.5.1.132). Catalysed by sialic acid synthase: nansa.
  D-Glucuronate <=> D-Glucuronate 1-phosphate. ATP + D-Glucuronate <=> ADP + D-Glucuronate 1-phosphate (R01476, EC 2.7.1.43). Catalysed by glucuronokinase: 120548132.
  Glucosylceramide <=> Lactosylceramide. Glucosylceramide + UDP-alpha-D-galactose <=> Lactosylceramide + UDP (R03354, EC 2.4.1.274). Catalysed by beta-1,4-galactosyltransferase 6: b4galt6 (120564892); beta-1,4-galactosyltransferase 5: b4galt5 (120559210).
  Lc3Cer <=> Lc4Cer. UDP-D-galactose + Lc3Cer <=> UDP + Lc4Cer (R06006, EC 2.4.1.86). Catalysed by beta-1,3-galactosyltransferase 1: 120554485, b3galt1b (120570647); beta-1,3-galactosyltransferase 2: b3galt2 (120565692).
  Lc3Cer <=> Paragloboside. UDP-D-galactose + Lc3Cer <=> UDP + Paragloboside (R05977, EC 2.4.1.-). Catalysed by beta-1,4-galactosyltransferase 2: b4galt2; beta-1,4-galactosyltransferase 3: si:dkey-199f5.8.
  Hexadecanoic acid <=> Palmitoyl-CoA. ATP + Hexadecanoic acid + CoA <=> AMP + Palmitoyl-CoA + Diphosphate (R01280, EC 6.2.1.3). Catalysed by long-chain-fatty-acid---CoA ligase: acsl5 (120551805), acsl2 (120561205), acsl1a (120562721), acsl4a (120566658), acsl3b (120568961), acsl6 (120575709).
  Ubiquinone + NADH + H+ => Ubiquinol + NAD+. Ubiquinone + NADH + H+ + 4 H+ <=> Ubiquinol + NAD+ + 4 H+ (R11945, EC 7.1.1.2). Catalysed by NADH dehydrogenase (ubiquinone) Fe-S protein 1: 120569837; NADH dehydrogenase (ubiquinone) Fe-S protein 8: ndufs8a (120557371); NADH dehydrogenase (ubiquinone) flavoprotein 1: 120562542, ndufv1 (120571631); NADH dehydrogenase (ubiquinone) flavoprotein 2: ndufv2 (120568362).
  D-Ribose 5-phosphate <=> 5-Phospho-alpha-D-ribose 1-diphosphate. ATP + D-Ribose 5-phosphate <=> AMP + 5-Phospho-alpha-D-ribose 1-diphosphate (R01049, EC 2.7.6.1). Catalysed by ribose-phosphate pyrophosphokinase: 120554132, prps1b (120566902).
  (Glc)3 (GlcNAc)2 (Man)9 (PP-Dol)1 + Protein asparagine <=> Dolichyl diphosphate + (Glc)3 (GlcNAc)2 (Man)9 (Asn)1. Protein asparagine + G00008 <=> Dolichyl diphosphate + G00009 (R05976, EC 2.4.99.18). Catalysed by dolichyl-diphosphooligosaccharide---protein glycosyltransferase subunit 4: ost4 (120546278); dolichyl-diphosphooligosaccharide---protein glycosyltransferase: stt3a (120543990), stt3b (120571146); dolichyl-diphosphooligosaccharide---protein glycosyltransferase subunit 1 (ribophorin I): rpn1 (120556723); dolichyl-diphosphooligosaccharide---protein glycosyltransferase subunit 2 (ribophorin II): rpn2 (120557208); dolichyl-diphosphooligosaccharide---protein glycosyltransferase subunit DAD1/OST2: dad1 (120568846); dolichyl-diphosphooligosaccharide---protein glycosyltransferase subunit DDOST/WBP1: ddost (120558441).
  Malonyl-[acyl-carrier protein] + Hexadecanoyl-[acp] <=> 3-Oxostearoyl-[acp]. Hexadecanoyl-[acp] + Malonyl-[acyl-carrier protein] <=> 3-Oxostearoyl-[acp] + Acyl-carrier protein + CO2 (R07762, EC 2.3.1.179). Catalysed by 3-oxoacyl-[acyl-carrier-protein] synthase II: oxsm.
  Octanoyl-[acp] <=> Octanoic acid. Octanoyl-[acp] + H2O <=> Acyl-carrier protein + Octanoic acid (R08157, EC 3.1.2.21). Catalysed by medium-chain acyl-[acyl-carrier-protein] hydrolase: olah.
  Decanoyl-[acp] <=> Decanoic acid. Decanoyl-[acp] + H2O <=> Acyl-carrier protein + Decanoic acid (R08158, EC 3.1.2.21). Catalysed by medium-chain acyl-[acyl-carrier-protein] hydrolase: olah.
  Tetradecanoyl-[acp] <=> Tetradecanoic acid. Tetradecanoyl-[acp] + H2O <=> Acyl-carrier protein + Tetradecanoic acid (R08159, EC 3.1.2.14). Catalysed by fatty acid synthase, animal type: fasn.
  Hexadecanoyl-[acp] <=> Hexadecanoic acid. Hexadecanoyl-[acp] + H2O <=> Acyl-carrier protein + Hexadecanoic acid (R01706, EC 2.3.1.85). Catalysed by fatty acid synthase, animal type: fasn.
  Hexadecanoic acid <=> Palmitoyl-CoA. Palmitoyl-CoA + H2O <=> CoA + Hexadecanoic acid (R01274, EC 3.1.2.2, 3.1.2.22). Catalysed by palmitoyl-protein thioesterase: ppt2b (120571159), ppt1 (120571210); acyl-coenzyme A thioesterase 7: acot7 (120559307).
  Retinol <=> Retinal. Retinol + NAD+ <=> Retinal + NADH + H+ (R02124, EC 1.1.1.105). Catalysed by dehydrogenase/reductase SDR family member 7C: dhrs7cb (120550621).
  Retinal <=> Retinoate. Retinal + NAD+ + H2O <=> Retinoate + NADH + H+ (R02123, EC 1.2.1.36). Catalysed by retinal dehydrogenase: aldh1a2 (120556091), aldh1a3 (120556404).
  Retinoate <=> all-trans-4-Hydroxyretinoic acid. Retinoate + [Reduced NADPH---hemoprotein reductase] + Oxygen <=> all-trans-4-Hydroxyretinoic acid + [Oxidized NADPH---hemoprotein reductase] + H2O (R08392, EC 1.14.14.1, 1.14.14.-). Catalysed by cytochrome P450 family 3 subfamily A: 120564677; cytochrome P450 family 26 subfamily A: cyp26a1 (120550577); cytochrome P450 family 26 subfamily B: cyp26b1 (120573696); cytochrome P450 family 26 subfamily C: cyp26c1 (120548518).
  Links Retinyl ester and 11-cis-Retinol. Retinyl ester + H2O <=> 11-cis-Retinol + Fatty acid (R08388, EC 3.1.1.64). Catalysed by retinoid isomerohydrolase / lutein isomerase: 120566020, rpe65a (120568174).
  Retinol <=> Retinal. Retinol + NADP+ <=> Retinal + NADPH + H+ (R08379, EC 1.1.1.-). Catalysed by dehydrogenase/reductase SDR family member 4: dhrs4 (120573153); retinol dehydrogenase 10: rdh10a (120552054).
  Pantetheine 4'-phosphate <=> Dephospho-CoA. Dephospho-CoA + H2O <=> Pantetheine 4'-phosphate + AMP (R03036, EC 3.6.1.9). Catalysed by ectonucleotide pyrophosphatase/phosphodiesterase family member 1/3: 120571122.
  Acetyl-CoA <=> Malonyl-CoA. Malonyl-CoA <=> Acetyl-CoA + CO2 (R00233, EC 4.1.1.9). Catalysed by malonyl-CoA decarboxylase: mlycd (120564683).
  Malonyl-CoA <=> Very-long-chain 3-oxoacyl-CoA. Very-long-chain acyl-CoA + Malonyl-CoA <=> Very-long-chain 3-oxoacyl-CoA + CO2 + CoA (R10825, EC 2.3.1.199). Catalysed by elongation of very long chain fatty acids protein 4: elovl4b (120547272), elovl4a (120562162), 120565288; elongation of very long chain fatty acids protein 7: elovl7a (120560298).
  Acetoacetyl-CoA <=> Acetoacetate. Succinyl-CoA + Acetoacetate <=> Succinate + Acetoacetyl-CoA (R00410, EC 2.8.3.5). Catalysed by 3-oxoacid CoA-transferase: oxct1a (120560887).
  Acetoacetyl-CoA <=> Acetoacetate. ATP + Acetoacetate + CoA <=> AMP + Diphosphate + Acetoacetyl-CoA (R01357, EC 6.2.1.16). Catalysed by acetoacetyl-CoA synthetase: aacs (120560599).
  Cholesterol <=> 7-Dehydrocholesterol. Cholesterol + Oxygen + NADH + H+ <=> 7-Dehydrocholesterol + NAD+ + 2 H2O (R11007, EC 1.14.19.21). Catalysed by cholesterol 7-desaturase: zgc:92275 (120546075).
  Cholesterol <=> 7-Dehydrocholesterol. Cholesterol + Oxygen + NADPH + H+ <=> 7-Dehydrocholesterol + NADP+ + 2 H2O (R11008, EC 1.14.19.21). Catalysed by cholesterol 7-desaturase: zgc:92275.
  Episterol <=> 5,7,24(28)-Ergostatrienol. Episterol + 2 Ferrocytochrome b5 + Oxygen + 2 H+ <=> 5,7,24(28)-Ergostatrienol + 2 Ferricytochrome b5 + 2 H2O (R07505). Catalysed by Delta7-sterol 5-desaturase: 120544618.
  24-Methylenecholesterol <=> 24-epi-Campesterol. 24-Methylenecholesterol + NADPH + H+ <=> 24-epi-Campesterol + NADP+ (R11096, EC 1.3.1.-). Catalysed by Delta24-sterol reductase: dhcr24.
  Carnosine <=> beta-Alanyl-N(pi)-methyl-L-histidine. S-Adenosyl-L-methionine + Carnosine <=> S-Adenosyl-L-homocysteine + beta-Alanyl-N(pi)-methyl-L-histidine (R02144, EC 2.1.1.22). Catalysed by carnosine N-methyltransferase: carnmt1 (120560179).
  Propanoyl-CoA <=> 2-Methylacetoacetyl-CoA. Propanoyl-CoA + Acetyl-CoA <=> CoA + 2-Methylacetoacetyl-CoA (R00927, EC 2.3.1.16). Catalysed by acetyl-CoA acyltransferase 2: acaa2; acetyl-CoA acyltransferase: hadhb; acetyl-CoA acyltransferase 1: acaa1.
  L-Glutamate <=> L-Glutamine. L-Glutamine + H2O <=> L-Glutamate + Ammonia (R00256, EC 3.5.1.2, 6.3.5.5). Catalysed by glutaminase: 120554214, glsb (120569563); carbamoyl-phosphate synthase / aspartate carbamoyltransferase / dihydroorotase: cad.
  2-Oxoglutaramate <=> 2-Oxoglutarate. 2-Oxoglutaramate + H2O <=> 2-Oxoglutarate + Ammonia (R00269, EC 3.5.1.3). Catalysed by omega-amidase: nit2 (120566024).
  2-Oxoglutarate <=> L-Glutamate. L-Glutamate + NAD+ + H2O <=> 2-Oxoglutarate + Ammonia + NADH + H+ (R00243, EC 1.4.1.3). Catalysed by glutamate dehydrogenase (NAD(P)+): glud1b.
  Glycine + 2-Oxoglutarate <=> Glyoxylate + L-Glutamate. Glycine + H2O + Oxygen <=> Glyoxylate + Ammonia + Hydrogen peroxide (R00366, EC 1.4.3.3). Catalysed by D-amino-acid oxidase: 120561036.
  Glyoxylate <=> Glycolate. Glycolate + NADP+ <=> Glyoxylate + NADPH + H+ (R00465, EC 1.1.1.79). Catalysed by glyoxylate/hydroxypyruvate reductase: grhpra.
  (4R)-4-Hydroxy-2-oxoglutarate <=> L-erythro-4-Hydroxyglutamate. L-erythro-4-Hydroxyglutamate + 2-Oxoglutarate <=> (4R)-4-Hydroxy-2-oxoglutarate + L-Glutamate (R05052, EC 2.6.1.1). Catalysed by aspartate aminotransferase, mitochondrial: 120556085.
  L-Serine + Glyoxylate <=> Glycine + Hydroxypyruvate. L-Serine + Pyruvate <=> Hydroxypyruvate + L-Alanine (R00585, EC 2.6.1.51). Catalysed by alanine-glyoxylate transaminase / serine-glyoxylate transaminase / serine-pyruvate transaminase: agxta, agxtb.
  Pyridoxine <=> Pyridoxine phosphate. Pyridoxine + Orthophosphate <=> Pyridoxine phosphate + H2O (R01911, EC 3.1.3.74). Catalysed by pyridoxal phosphatase: 120560772.
  Glycine <=> L-2-Amino-3-oxobutanoic acid. Acetyl-CoA + Glycine <=> CoA + L-2-Amino-3-oxobutanoic acid (R00371, EC 2.3.1.29). Catalysed by glycine C-acetyltransferase: gcat (120575198).
  L-Threonine <=> L-2-Amino-3-oxobutanoic acid. L-Threonine + NAD+ <=> L-2-Amino-3-oxobutanoic acid + NADH + H+ (R01465, EC 1.1.1.103). Catalysed by threonine 3-dehydrogenase: tdh (120546710), tdh2 (120549488).
  L-Aspartate <=> N-Acetyl-L-aspartate. Acetyl-CoA + L-Aspartate <=> CoA + N-Acetyl-L-aspartate (R00487, EC 2.3.1.17). Catalysed by aspartate N-acetyltransferase: aspnat (120573209).
  Acetate <=> Acetyl adenylate. ATP + Acetate <=> Diphosphate + Acetyl adenylate (R00316, EC 6.2.1.1). Catalysed by acetyl-CoA synthetase: 120546187, acss2, acss2l.
  Acetyl adenylate <=> Acetyl-CoA. Acetyl adenylate + CoA <=> AMP + Acetyl-CoA (R00236, EC 6.2.1.1). Catalysed by acetyl-CoA synthetase: 120546187, acss2, acss2l.
  Acetaldehyde <=> Acetate. Acetaldehyde + NAD+ + H2O <=> Acetate + NADH + H+ (R00710, EC 1.2.1.3). Catalysed by aldehyde dehydrogenase family 9 member A1: 120563116, aldh9a1b; aldehyde dehydrogenase family 7 member A1: aldh7a1.
  Acetaldehyde <=> Acetate. Acetaldehyde + NADP+ + H2O <=> Acetate + NADPH + H+ (R00711, EC 1.2.1.5). Catalysed by aldehyde dehydrogenase (NAD(P)+): aldh3b4.
  Pyruvate <=> (R)-Lactate. (R)-Lactate + 2 Ferricytochrome c <=> Pyruvate + 2 Ferrocytochrome c + 2 H+ (R00197, EC 1.1.2.4). Catalysed by D-lactate dehydrogenase (cytochrome): ldhd (120564156).
  Pyruvate <=> Acetyl-CoA. Pyruvate + CoA + NAD+ <=> Acetyl-CoA + CO2 + NADH + H+ (R00209, EC 1.2.1.104). Catalysed by pyruvate dehydrogenase E1 component subunit beta: pdhb (120556866); dihydrolipoyl dehydrogenase: dldh; pyruvate dehydrogenase E2 component (dihydrolipoyllysine-residue acetyltransferase): dlat (120544370).
  Pyruvate <=> (S)-Lactate. (S)-Lactate + NAD+ <=> Pyruvate + NADH + H+ (R00703, EC 1.1.1.27). Catalysed by L-lactate dehydrogenase: ldhba (120552991), ldha (120564235), 120564647.
  Pyruvate <=> L-Cysteine. L-Cysteine + H2O <=> Hydrogen sulfide + Pyruvate + Ammonia (R00782, EC 4.4.1.13). Catalysed by kynurenine---oxoglutarate transaminase / cysteine-S-conjugate beta-lyase / glutamine---phenylpyruvate transaminase: kyat1, 120565715.
  L-Cystine <=> Thiocysteine. L-Cystine + H2O <=> Pyruvate + Ammonia + Thiocysteine (R02408, EC 4.4.1.13). Catalysed by kynurenine---oxoglutarate transaminase / cysteine-S-conjugate beta-lyase / glutamine---phenylpyruvate transaminase: kyat1, 120565715.
  L-Cysteate <=> 3-Sulfopyruvate. L-Cysteate + 2-Oxoglutarate <=> 3-Sulfopyruvate + L-Glutamate (R02433, EC 2.6.1.1). Catalysed by aspartate aminotransferase, mitochondrial: 120556085.
  3-Sulfinylpyruvate <=> 3-Sulfino-L-alanine. 3-Sulfino-L-alanine + 2-Oxoglutarate <=> 3-Sulfinylpyruvate + L-Glutamate (R02619, EC 2.6.1.1). Catalysed by aspartate aminotransferase, mitochondrial: 120556085.
  3-Sulfino-L-alanine <=> Hypotaurine. 3-Sulfino-L-alanine <=> Hypotaurine + CO2 (R02466, EC 4.1.1.15). Catalysed by glutamate decarboxylase: gad2.
  Taurine <=> L-Cysteate. L-Cysteate <=> Taurine + CO2 (R01682, EC 4.1.1.15). Catalysed by glutamate decarboxylase: gad2.
  Mercaptopyruvate <=> L-Cysteine. L-Cysteine + 2-Oxoglutarate <=> Mercaptopyruvate + Glutamate (R00896, EC 2.6.1.1). Catalysed by aspartate aminotransferase, mitochondrial: 120556085.
  Phosphoenolpyruvate <=> Pyruvate. Nucleoside triphosphate + Pyruvate <=> NDP + Phosphoenolpyruvate (R02320, EC 2.7.1.40). Catalysed by pyruvate kinase: pkma, 120563845.
  Oxaloacetate <=> L-Aspartate. L-Aspartate + H2O + Oxygen <=> Oxaloacetate + Ammonia + Hydrogen peroxide (R00357, EC 1.4.3.2). Catalysed by L-amino-acid oxidase: il4i1.
  2-Oxoglutarate <=> Succinyl-CoA. 2-Oxoglutarate + CoA + NAD+ <=> Succinyl-CoA + CO2 + NADH + H+ (R08549, EC 1.2.1.105). Catalysed by 2-oxoglutarate dehydrogenase E1 component: ogdhb, ogdhl, ogdha; dihydrolipoyl dehydrogenase: dldh; 2-oxoglutarate dehydrogenase E2 component (dihydrolipoamide succinyltransferase): 120547135, dlst.
  D-Glutamate <=> D-Glutamine. D-Glutamine + H2O <=> D-Glutamate + Ammonia (R01579, EC 3.5.1.2). Catalysed by glutaminase: 120554214, glsb.
  trans,trans-Farnesyl diphosphate <=> Squalene. 2 trans,trans-Farnesyl diphosphate + NADPH + H+ <=> Squalene + 2 Diphosphate + NADP+ (R06223, EC 2.5.1.21). Catalysed by farnesyl-diphosphate farnesyltransferase: fdft1.
  Zymosterol <=> 5alpha-Cholesta-7,24-dien-3beta-ol (R04804, EC 5.3.3.5). Catalysed by cholestenol Delta-isomerase: 120558908.
  Desmosterol <=> Cholesterol. Cholesterol + NADP+ <=> Desmosterol + H+ + NADPH (R01457, EC 1.3.1.72). Catalysed by Delta24-sterol reductase: dhcr24.
  7-Dehydrodesmosterol <=> 7-Dehydrocholesterol. 7-Dehydrodesmosterol + NADPH + H+ <=> 7-Dehydrocholesterol + NADP+ (R07507, EC 1.3.1.72). Catalysed by Delta24-sterol reductase: dhcr24.
  Lathosterol <=> 5alpha-Cholesta-7,24-dien-3beta-ol. Lathosterol + NADP+ <=> 5alpha-Cholesta-7,24-dien-3beta-ol + NADPH + H+ (R05703, EC 1.3.1.72). Catalysed by Delta24-sterol reductase: dhcr24.
  2-Methylpropanoyl-CoA <=> 2-Methylprop-2-enoyl-CoA. 2-Methylpropanoyl-CoA + Acceptor <=> 2-Methylprop-2-enoyl-CoA + Reduced acceptor (R02661, EC 1.3.8.1, 1.3.8.5, 1.3.8.7). Catalysed by butyryl-CoA dehydrogenase: acads; acyl-CoA dehydrogenase: acadm; short-chain 2-methylacyl-CoA dehydrogenase: acadsb.
  2-Methylprop-2-enoyl-CoA <=> (S)-3-Hydroxyisobutyryl-CoA. 2-Methylprop-2-enoyl-CoA + H2O <=> (S)-3-Hydroxyisobutyryl-CoA (R04224, EC 4.2.1.17). Catalysed by enoyl-CoA hydratase: echs1; enoyl-CoA hydratase / 3-hydroxyacyl-CoA dehydrogenase / 3,2-trans-enoyl-CoA isomerase: ehhadh; enoyl-CoA hydratase / long-chain 3-hydroxyacyl-CoA dehydrogenase: hadhab.
  (S)-3-Hydroxyisobutyryl-CoA <=> (S)-3-Hydroxyisobutyrate. (S)-3-Hydroxyisobutyryl-CoA + H2O <=> CoA + (S)-3-Hydroxyisobutyrate (R05064, EC 3.1.2.4). Catalysed by 3-hydroxyisobutyryl-CoA hydrolase: hibch.
  (S)-3-Hydroxyisobutyrate <=> (S)-Methylmalonate semialdehyde. (S)-3-Hydroxyisobutyrate + NAD+ <=> (S)-Methylmalonate semialdehyde + NADH + H+ (R05066, EC 1.1.1.31). Catalysed by 3-hydroxyisobutyrate dehydrogenase: hibadhb (120561810), hibadha (120571544).
  (S)-Methylmalonate semialdehyde <=> Propanoyl-CoA. (S)-Methylmalonate semialdehyde + CoA + NAD+ <=> Propanoyl-CoA + CO2 + NADH + H+ (R00935, EC 1.2.1.27). Catalysed by malonate-semialdehyde dehydrogenase (acetylating) / methylmalonate-semialdehyde dehydrogenase: 120547075, aldh6a1.
  (S)-Methylmalonate semialdehyde <=> Methylmalonate. (S)-Methylmalonate semialdehyde + NAD+ + H2O <=> Methylmalonate + NADH + H+ (R03869, EC 1.2.1.3). Catalysed by aldehyde dehydrogenase family 9 member A1: 120563116, aldh9a1b; aldehyde dehydrogenase family 7 member A1: aldh7a1.
  (9Z,12Z,15Z)-Octadecatrienoic acid <=> Phosphatidylcholine. Phosphatidylcholine + H2O <=> 1-Acyl-sn-glycero-3-phosphocholine + (9Z,12Z,15Z)-Octadecatrienoic acid (R07859, EC 3.1.1.4). Catalysed by secretory phospholipase A2: pla2g12a (120568046); phospholipase B1, membrane-associated: si:dkey-177p2.18 (120546356); cytosolic phospholipase A2: pla2g4ab (120565626); calcium-independent phospholipase A2: pla2g6 (120552260).
  Phosphatidylcholine <=> Phosphatidate. Phosphatidylcholine + H2O <=> Phosphatidate + Choline (R01310, EC 3.1.4.4). Catalysed by phospholipase D1/2: pld2 (120544190), pld1a (120549363), pld1b (120552484); phospholipase D3/4: pld3 (120545560).
  Phenylpyruvate <=> 2-Hydroxy-3-phenylpropenoate (R01378, EC 5.3.2.1). Catalysed by phenylpyruvate tautomerase: mif (120566632).
  L-Phenylalanine <=> Phenylpyruvate. L-Phenylalanine + H2O + Oxygen <=> Phenylpyruvate + Ammonia + Hydrogen peroxide (R00689, EC 1.4.3.2). Catalysed by L-amino-acid oxidase: il4i1.
  Phenylacetic acid <=> Phenylacetaldehyde. Phenylacetaldehyde + NAD+ + H2O <=> Phenylacetic acid + NADH + H+ (R02536, EC 1.2.1.5). Catalysed by aldehyde dehydrogenase (NAD(P)+): aldh3b4.
  Phenylacetic acid <=> Phenylacetaldehyde. Phenylacetaldehyde + NADP+ + H2O <=> Phenylacetic acid + NADPH + H+ (R02537, EC 1.2.1.5). Catalysed by aldehyde dehydrogenase (NAD(P)+): aldh3b4.
  3-Fumarylpyruvate <=> Fumarate + Pyruvate. 3-Fumarylpyruvate + H2O <=> Fumarate + Pyruvate (R01085, EC 3.7.1.5). Catalysed by acylpyruvate hydrolase: fahd1 (120575139).
  L-Phenylalanine <=> Phenethylamine. L-Phenylalanine <=> Phenethylamine + CO2 (R00699, EC 4.1.1.28). Catalysed by aromatic-L-amino-acid/L-tryptophan decarboxylase: ddc, 120575570.
  3-(4-Hydroxyphenyl)pyruvate <=> 2-Hydroxy-3-(4-hydroxyphenyl)propenoate (R03342, EC 5.3.2.1). Catalysed by phenylpyruvate tautomerase: mif.
  4-Hydroxyphenylacetaldehyde <=> 4-Hydroxyphenylacetate. 4-Hydroxyphenylacetaldehyde + NAD+ + H2O <=> 4-Hydroxyphenylacetate + NADH + H+ (R02695, EC 1.2.1.5). Catalysed by aldehyde dehydrogenase (NAD(P)+): aldh3b4.
  4-Hydroxyphenylacetaldehyde <=> 4-Hydroxyphenylacetate. 4-Hydroxyphenylacetaldehyde + NADP+ + H2O <=> 4-Hydroxyphenylacetate + NADPH + H+ (R02697, EC 1.2.1.5). Catalysed by aldehyde dehydrogenase (NAD(P)+): aldh3b4.
  4-Coumaryl alcohol <=> p-Hydroxyphenyl lignin (R04007, EC 1.11.1.7). Catalysed by peroxiredoxin 6: prdx6 (120566028), 120567998.
  Coniferyl alcohol <=> Guaiacyl lignin (R02596, EC 1.11.1.7). Catalysed by peroxiredoxin 6: prdx6, 120567998.
  Sinapyl alcohol <=> Syringyl lignin (R03919, EC 1.11.1.7). Catalysed by peroxiredoxin 6: prdx6, 120567998.
  3-Phospho-D-glyceroyl phosphate <=> 2,3-Bisphospho-D-glycerate (R01662, EC 5.4.2.4). Catalysed by bisphosphoglycerate/phosphoglycerate mutase: bpgm.
  2,3-Bisphospho-D-glycerate <=> 3-Phospho-D-glycerate. 2,3-Bisphospho-D-glycerate + Protein histidine <=> 3-Phospho-D-glycerate + Protein N(tau)-phospho-L-histidine (R01516, EC 5.4.2.11). Catalysed by bisphosphoglycerate/phosphoglycerate mutase: bpgm.
  D-Ribulose 5-phosphate <=> D-Ribulose. ATP + D-Ribulose <=> ADP + D-Ribulose 5-phosphate (R01526, EC 2.7.1.47). Catalysed by D-ribulokinase: fggy (120567996).
  GTP <=> GMP. GTP + H2O <=> GMP + Diphosphate (R00426, EC 3.6.1.9). Catalysed by ectonucleotide pyrophosphatase/phosphodiesterase family member 1/3: 120571122.
  GMP <=> GDP. GDP + H2O <=> GMP + Orthophosphate (R00328, EC 3.6.1.6). Catalysed by ectonucleoside triphosphate diphosphohydrolase 5/6: entpd5a (120548745); ectonucleoside triphosphate diphosphohydrolase 4: entpd4 (120561311).
  GDP <=> GTP. GTP + Pyruvate <=> GDP + Phosphoenolpyruvate (R00430, EC 2.7.1.40). Catalysed by pyruvate kinase: pkma, 120563845.
  GTP <=> 3',5'-Cyclic GMP. GTP <=> 3',5'-Cyclic GMP + Diphosphate (R00434, EC 4.6.1.1, 4.6.1.2). Catalysed by adenylate cyclase 2: adcy2a (120562643), adcy2b (120571856); adenylate cyclase 3: 120546775, adcy3a (120561978); adenylate cyclase 5: adcy5 (120570092); adenylate cyclase 7: adcy7 (120556129); adenylate cyclase 8: si:dkey-206f10.1 (120546237), adcy8 (120568732); adenylate cyclase 9: adcy9a (120552672), 120574398; guanylate cyclase soluble subunit alpha: gucy1a2 (120546632), gucy1a1 (120562660); guanylate cyclase soluble subunit beta: gucy1b1 (120562674); heat-stable enterotoxin receptor: gucy2cb (120551176), gucy2ca (120575089); atrial natriuretic peptide receptor 1: 120563179.

Name of this pathway: Metabolic pathways - Perca fluviatilis (European perch)
KEGG pathway pflt01100
